Biotin metabolism - Xanthomonas campestris pv. campestris 8004
KEGG pathway xcb00780
Organism: Xanthomonas campestris pv. campestris 8004 (Prokaryotes > Bacteria > other Gammaproteobacteria > Xanthomonas)
The steps and any description are KEGG's general ones. This genome's genes are matched to them by orthology.
Class: Metabolism > Metabolism of cofactors and vitamins

Biotin biosynthesis, pimeloyl-ACP/CoA => biotin (module M00123, complete in this genome):
1. Pimeloyl-[acyl-carrier protein] => 8-Amino-7-oxononanoate. Pimeloyl-[acyl-carrier protein] + L-Alanine <=> 8-Amino-7-oxononanoate + Acyl-carrier protein + CO2 (R10124, EC 2.3.1.47). Catalysed by 8-amino-7-oxononanoate synthase: XC_0399.
2. New starting compound: Pimeloyl-CoA => 8-Amino-7-oxononanoate. Pimeloyl-CoA + L-Alanine <=> 8-Amino-7-oxononanoate + CoA + CO2 (R03210, EC 2.3.1.47). Catalysed by 8-amino-7-oxononanoate synthase: XC_0399.
3. 8-Amino-7-oxononanoate => 7,8-Diaminononanoate. S-Adenosyl-L-methionine + 8-Amino-7-oxononanoate <=> S-Adenosyl-4-methylthio-2-oxobutanoate + 7,8-Diaminononanoate (R03231, EC 2.6.1.62). Catalysed by adenosylmethionine---8-amino-7-oxononanoate aminotransferase: XC_1225.
4. 7,8-Diaminononanoate => Dethiobiotin. ATP + 7,8-Diaminononanoate + CO2 <=> ADP + Orthophosphate + Dethiobiotin (R03182, EC 6.3.3.3). Catalysed by dethiobiotin synthetase: XC_3646.
5. Dethiobiotin => Biotin. Dethiobiotin + Sulfur donor + 2 S-Adenosyl-L-methionine + 2 e- + 2 H+ <=> Biotin + 2 L-Methionine + 2 5'-Deoxyadenosine (R01078, EC 2.8.1.6). Catalysed by biotin synthase: XC_0400.

Pimeloyl-ACP biosynthesis, BioC-BioH pathway, malonyl-ACP => pimeloyl-ACP (module M00572, partly present):
1. Malonyl-[acyl-carrier protein] => Malonyl-[acp] methyl ester. S-Adenosyl-L-methionine + Malonyl-[acyl-carrier protein] <=> S-Adenosyl-L-homocysteine + Malonyl-[acp] methyl ester (R09543, EC 2.1.1.197). Catalysed by malonyl-CoA O-methyltransferase: XC_0395, XC_2553.
2. Malonyl-[acp] methyl ester => 3-Ketoglutaryl-[acp] methyl ester. Malonyl-[acp] methyl ester + Malonyl-[acyl-carrier protein] <=> 3-Ketoglutaryl-[acp] methyl ester + CO2 + Acyl-carrier protein (R10115, EC 2.3.1.179, 2.3.1.41). Catalysed by 3-oxoacyl-[acyl-carrier-protein] synthase I: XC_4087, XC_3652; 3-oxoacyl-[acyl-carrier-protein] synthase II: XC_3225.
3. 3-Ketoglutaryl-[acp] methyl ester => 3-Hydroxyglutaryl-[acp] methyl ester. 3-Ketoglutaryl-[acp] methyl ester + NADPH + H+ <=> 3-Hydroxyglutaryl-[acp] methyl ester + NADP+ (R10116, EC 1.1.1.100). Catalysed by 3-oxoacyl-[acyl-carrier protein] reductase: XC_0396, XC_3227, XC_4092.
4. 3-Hydroxyglutaryl-[acp] methyl ester => Enoylglutaryl-[acp] methyl ester. 3-Hydroxyglutaryl-[acp] methyl ester <=> Enoylglutaryl-[acp] methyl ester + H2O (R10117, EC 4.2.1.59). Catalysed by 3-hydroxyacyl-[acyl-carrier-protein] dehydratase: XC_2876.
5. Enoylglutaryl-[acp] methyl ester => Glutaryl-[acp] methyl ester. Reaction R10118. No gene is listed for this step.
6. Glutaryl-[acp] methyl ester => 3-Ketopimeloyl-[acp] methyl ester. Glutaryl-[acp] methyl ester + Malonyl-[acyl-carrier protein] <=> 3-Ketopimeloyl-[acp] methyl ester + CO2 + Acyl-carrier protein (R10119, EC 2.3.1.179, 2.3.1.41). Catalysed by 3-oxoacyl-[acyl-carrier-protein] synthase I: XC_4087, XC_3652; 3-oxoacyl-[acyl-carrier-protein] synthase II: XC_3225.
7. 3-Ketopimeloyl-[acp] methyl ester => 3-Hydroxypimeloyl-[acp] methyl ester. 3-Ketopimeloyl-[acp] methyl ester + NADPH + H+ <=> 3-Hydroxypimeloyl-[acp] methyl ester + NADP+ (R10120, EC 1.1.1.100). Catalysed by 3-oxoacyl-[acyl-carrier protein] reductase: XC_0396, XC_3227, XC_4092.
8. 3-Hydroxypimeloyl-[acp] methyl ester => Enoylpimeloyl-[acp] methyl ester. 3-Hydroxypimeloyl-[acp] methyl ester <=> Enoylpimeloyl-[acp] methyl ester + H2O (R10121, EC 4.2.1.59). Catalysed by 3-hydroxyacyl-[acyl-carrier-protein] dehydratase: XC_2876.
9. Enoylpimeloyl-[acp] methyl ester => Pimeloyl-[acyl-carrier protein] methyl ester. Reaction R10122. No gene is listed for this step.
10. Pimeloyl-[acyl-carrier protein] methyl ester => Pimeloyl-[acyl-carrier protein]. Pimeloyl-[acyl-carrier protein] methyl ester + H2O <=> Pimeloyl-[acyl-carrier protein] + Methanol (R09725, EC 3.1.1.85). Catalysed by pimeloyl-[acyl-carrier protein] methyl ester esterase: XC_0397.

Further reactions:
* 8-Amino-7-(carboxyamino)nonanoate => Dethiobiotin. 8-Amino-7-(carboxyamino)nonanoate + ATP <=> Dethiobiotin + ADP + Orthophosphate (R12934, EC 6.3.3.3). Catalysed by dethiobiotin synthetase: XC_3646.
* Biotin => Biotinyl-5'-AMP. ATP + Biotin <=> Diphosphate + Biotinyl-5'-AMP (R01074, EC 6.3.4.15). Catalysed by BirA family transcriptional regulator, biotin operon repressor / biotin---[acetyl-CoA-carboxylase] ligase: XC_4026.
* Biotinyl-5'-AMP => Holo-[carboxylase]. Biotinyl-5'-AMP + Apo-[carboxylase] <=> AMP + Holo-[carboxylase] (R05145, EC 6.3.4.15). Catalysed by BirA family transcriptional regulator, biotin operon repressor / biotin---[acetyl-CoA-carboxylase] ligase: XC_4026.

Modules complete in this genome:
* Biotin biosynthesis, pimeloyl-ACP/CoA => biotin (M00123)
